Pyrimidine metabolism in Mycoplasma gallisepticum NC08_2008.031-4-3P
Subsystem of Path2Models BMID000000142461, a genome-scale metabolic model of Mycoplasma gallisepticum NC08_2008.031-4-3P. It holds 44 reactions and 28 genes.
The model assigns no subsystems; reactions are grouped by the KEGG pathway of their KEGG reaction, so a group may be only a fragment of its pathway. Arrows are two-way because the pipeline did not curate directions.

1. ATP:UMP phosphotransferase, EC 2.7.4.14, 2.7.4.22, 2.7.4.25, 2.7.4.4
   UDP + ADP <-> ATP + UMP(2-)  (intracellular)
   Genes: HFMG08NCA_0645 or HFMG08NCA_1199

2. UMP:diphosphate phospho-alpha-D-ribosyltransferase, EC 2.4.2.9
   uracil + 5-phosphoribosyl diphosphate <-> diphosphate(3-) + UMP(2-)  (intracellular)
   Genes: HFMG08NCA_2226

3. UTP:RNA uridylyltransferase, EC 2.7.7.48, 2.7.7.52, 2.7.7.6
   diphosphate(3-) + A 3'-phosphopolynucleotide <-> UTP (3-) + A 3'-phosphopolynucleotide  (intracellular)
   Genes: HFMG08NCA_1686 or HFMG08NCA_1708 or HFMG08NCA_4733 or HFMG08NCA_4940

4. CTP:RNA cytidylyltransferase (DNA-directed), EC 2.7.7.48, 2.7.7.6
   A 3'-phosphopolynucleotide + CTP(3-) <-> diphosphate(3-) + A 3'-phosphopolynucleotide  (intracellular)
   Genes: HFMG08NCA_1686 or HFMG08NCA_1708 or HFMG08NCA_4733 or HFMG08NCA_4940

5. Deoxycytidine triphosphate:DNA deoxynucleotidyltransferase (DNA-directed), EC 2.7.7.7
   diphosphate(3-) + DNA <-> dCTP(3-) + DNA  (intracellular)
   Genes: HFMG08NCA_0672 or HFMG08NCA_1920 or HFMG08NCA_1933 or HFMG08NCA_4289 or HFMG08NCA_4588 or HFMG08NCA_5342 or HFMG08NCA_5403

6. dCTP:uridine 5'-phosphotransferase, EC 2.7.1.48
   2 H(+) + dCDP + UMP(2-) <-> uridine + dCTP(3-)  (intracellular)
   Genes: HFMG08NCA_3329

7. dCTP:cytidine 5'-phosphotransferase, EC 2.7.1.48
   2 H(+) + CMP + dCDP <-> cytidine + dCTP(3-)  (intracellular)
   Genes: HFMG08NCA_3329

8. ATP:cytidine 5'-phosphotransferase, EC 2.7.1.-, 2.7.1.48, 2.7.1.76
   H(+) + CMP + ADP <-> ATP + cytidine  (intracellular)
   Genes: HFMG08NCA_3329

9. UTP:cytidine 5'-phosphotransferase, EC 2.7.1.48
   2 H(+) + UDP + CMP <-> UTP (3-) + cytidine  (intracellular)
   Genes: HFMG08NCA_3329

10. GTP:cytidine 5'-phosphotransferase, EC 2.7.1.-, 2.7.1.48
   H(+) + cytidine + GTP <-> H(+) + GDP(2-) + CMP  (intracellular)
   Genes: HFMG08NCA_3329

11. GTP:uridine 5'-phosphotransferase, EC 2.7.1.48
   H(+) + uridine + GTP <-> H(+) + GDP(2-) + UMP(2-)  (intracellular)
   Genes: HFMG08NCA_3329

12. ATP:uridine 5'-phosphotransferase, EC 2.7.1.48
   H(+) + ADP + UMP(2-) <-> uridine + ATP  (intracellular)
   Genes: HFMG08NCA_3329

13. UTP:uridine 5'-phosphotransferase, EC 2.7.1.48
   2 H(+) + UDP + UMP(2-) <-> UTP (3-) + uridine  (intracellular)
   Genes: HFMG08NCA_3329

14. ITP:uridine 5'-phosphotransferase, EC 2.7.1.48
   2 H(+) + UMP(2-) + IDP <-> uridine + ITP(3-)  (intracellular)
   Genes: HFMG08NCA_3329

15. ITP:cytidine 5'-phosphotransferase, EC 2.7.1.48
   2 H(+) + CMP + IDP <-> cytidine + ITP(3-)  (intracellular)
   Genes: HFMG08NCA_3329

16. dATP:cytidine 5'-phosphotransferase, EC 2.7.1.48
   H(+) + CMP + dADP <-> dATP + cytidine  (intracellular)
   Genes: HFMG08NCA_3329

17. dGTP:cytidine 5'-phosphotransferase, EC 2.7.1.48
   2 H(+) + CMP + dGDP <-> cytidine + dGTP(3-)  (intracellular)
   Genes: HFMG08NCA_3329

18. dTTP:cytidine 5'-phosphotransferase, EC 2.7.1.48
   2 H(+) + dTDP + CMP <-> cytidine + dTTP(3-)  (intracellular)
   Genes: HFMG08NCA_3329

19. dUTP:cytidine 5'-phosphotransferase, EC 2.7.1.48
   2 H(+) + CMP + dUDP <-> cytidine + dUTP(3-)  (intracellular)
   Genes: HFMG08NCA_3329

20. Cytidine aminohydrolase, EC 3.5.4.5
   H(+) + H2O + cytidine <-> NH4(+) + uridine  (intracellular)
   Genes: HFMG08NCA_4398

21. UTP:ammonia ligase (ADP-forming), EC 6.3.4.2
   2 H(+) + CTP(3-) + ADP + phosphate <-> UTP (3-) + NH4(+) + ATP  (intracellular)
   Genes: HFMG08NCA_1452

22. dCMP aminohydrolase, EC 3.5.4.12, 3.5.4.14
   H(+) + H2O + dCMP(2-) <-> NH4(+) + dUMP  (intracellular)
   Genes: HFMG08NCA_0348

23. dUTP nucleotidohydrolase, EC 3.6.1.19, 3.6.1.23
   H2O + dUTP(3-) <-> H(+) + diphosphate(3-) + dUMP  (intracellular)
   Genes: HFMG08NCA_1650

24. ATP:dUMP phosphotransferase, EC 2.7.4.14, 2.7.4.22, 2.7.4.25, 2.7.4.4, 2.7.4.9, 2.7.4.-
   dUDP + ADP <-> dUMP + ATP  (intracellular)
   Genes: HFMG08NCA_5349

25. ATP:deoxyuridine 5'-phosphotransferase, EC 2.7.1.21, 2.7.1.76
   H(+) + dUMP + ADP <-> ATP + 2'-deoxyuridine  (intracellular)
   Genes: HFMG08NCA_4952

26. Deoxycytidine aminohydrolase, EC 3.5.4.14, 3.5.4.5
   H(+) + H2O + 2'-deoxycytidine <-> NH4(+) + 2'-deoxyuridine  (intracellular)
   Genes: HFMG08NCA_4398

27. deoxyuridine:orthophosphate 2-deoxy-D-ribosyltransferase, EC 2.4.2.1, 2.4.2.2, 2.4.2.23, 2.4.2.4
   2'-deoxyuridine + phosphate <-> uracil + 2-deoxy-alpha-D-ribose 1-phosphate(2-)  (intracellular)
   Genes: HFMG08NCA_4411

28. 5,10-Methylenetetrahydrofolate:dUMP C-methyltransferase, EC 2.1.1.45
   (6R)-5,10-methylenetetrahydrofolate + dUMP <-> dTMP + dihydrofolate(2-)  (intracellular)
   Genes: HFMG08NCA_0344

29. ATP:dTMP phosphotransferase, EC 2.7.4.12, 2.7.4.9
   dTDP + ADP <-> dTMP + ATP  (intracellular)
   Genes: HFMG08NCA_5349

30. ATP:thymidine 5'-phosphotransferase, EC 2.7.1.21
   H(+) + dTMP + ADP <-> ATP + thymidine  (intracellular)
   Genes: HFMG08NCA_4952

31. deoxythymidine triphosphate:DNA deoxynucleotidyltransferase (DNA-directed), EC 2.7.7.7
   diphosphate(3-) + DNA <-> dTTP(3-) + DNA  (intracellular)
   Genes: HFMG08NCA_0672 or HFMG08NCA_1920 or HFMG08NCA_1933 or HFMG08NCA_4289 or HFMG08NCA_4588 or HFMG08NCA_5342 or HFMG08NCA_5403

32. dTTP:uridine 5'-phosphotransferase, EC 2.7.1.48
   2 H(+) + dTDP + UMP(2-) <-> uridine + dTTP(3-)  (intracellular)
   Genes: HFMG08NCA_3329

33. dATP:uridine 5'-phosphotransferase, EC 2.7.1.48
   H(+) + dADP + UMP(2-) <-> dATP + uridine  (intracellular)
   Genes: HFMG08NCA_3329

34. dGTP:uridine 5'-phosphotransferase, EC 2.7.1.48
   2 H(+) + dGDP + UMP(2-) <-> uridine + dGTP(3-)  (intracellular)
   Genes: HFMG08NCA_3329

35. dUTP:uridine 5'-phosphotransferase, EC 2.7.1.48
   2 H(+) + dUDP + UMP(2-) <-> uridine + dUTP(3-)  (intracellular)
   Genes: HFMG08NCA_3329

36. UTP:L-glutamine amido-ligase (ADP-forming), EC 6.3.4.2
   2 H(+) + CTP(3-) + ADP + L-glutamate + phosphate <-> UTP (3-) + H2O + ATP + L-glutamine zwitterion  (intracellular)
   Genes: HFMG08NCA_1452

37. Cytidine:orthophosphate alpha-D-ribosyltransferase, EC 2.4.2.2
   cytidine + phosphate <-> alpha-D-ribose 1-phosphate(2-) + cytosine  (intracellular)
   Genes: HFMG08NCA_4408

38. Cytidine ribohydrolase, EC 3.2.2.1, 3.2.2.3, 3.2.2.8
   H2O + cytidine <-> beta-D-ribose + cytosine  (intracellular)
   Genes: HFMG08NCA_4408

39. ATP:CMP phosphotransferase, EC 2.7.4.14, 2.7.4.25, 2.7.4.3
   CDP + ADP <-> ATP + CMP  (intracellular)
   Genes: HFMG08NCA_1199

40. 2'-Deoxyuridine 5'-diphosphate:oxidized-thioredoxin 2'-oxidoreductase, EC 1.17.4.1
   thioredoxin + UDP <-> thioredoxin disulfide + H2O + dUDP  (intracellular)
   Genes: HFMG08NCA_0328 or HFMG08NCA_0340

41. NADPH:oxidized-thioredoxin oxidoreductase, EC 1.6.4.5, 1.8.1.9
   H(+) + thioredoxin disulfide + NADPH <-> thioredoxin + NADP(+)  (intracellular)
   Genes: HFMG08NCA_2525 or HFMG08NCA_3427

42. 2'-Deoxycytidine diphosphate:oxidized-thioredoxin 2'-oxidoreductase, EC 1.17.4.1
   thioredoxin + CDP <-> thioredoxin disulfide + H2O + dCDP  (intracellular)
   Genes: HFMG08NCA_0328 or HFMG08NCA_0340

43. ATP:dCMP phosphotransferase, EC 2.7.4.14, 2.7.4.25, 2.7.4.-
   dCDP + ADP <-> dCMP(2-) + ATP  (intracellular)
   Genes: HFMG08NCA_1199

44. dCDP nucleotidohydrolase, EC 3.6.1.12, 3.6.1.15, 3.6.1.19, 3.6.1.6, 3.6.1.9
   H2O + dCDP <-> H(+) + dCMP(2-) + phosphate  (intracellular)
   Genes: HFMG08NCA_1199

Genes: HFMG08NCA_0328, HFMG08NCA_0340, HFMG08NCA_0645, HFMG08NCA_1199, HFMG08NCA_1686, HFMG08NCA_1708, HFMG08NCA_4733, HFMG08NCA_4940, HFMG08NCA_1452, HFMG08NCA_2226, HFMG08NCA_3329, HFMG08NCA_4398, HFMG08NCA_4408, HFMG08NCA_2525, HFMG08NCA_3427, HFMG08NCA_0672, HFMG08NCA_1920, HFMG08NCA_1933, HFMG08NCA_4289, HFMG08NCA_4588, HFMG08NCA_5342, HFMG08NCA_5403, HFMG08NCA_0348, HFMG08NCA_1650, HFMG08NCA_5349, HFMG08NCA_4952, HFMG08NCA_4411, HFMG08NCA_0344